One subsystem of MDA_MB_435_Zielinski_2017_core (PhysiCelldFBA/dfba_sbml_models), a genome-scale metabolic model of Homo sapiens: 17 reactions and 14 genes.
The model file names no subsystems; reactions are grouped by the subsystem or pathway that their identifiers have in BiGG, VMH, KEGG or MetaCyc, so a group may be only a fragment of its pathway.

- AMP + ATP ⇌ 2 ADP in the cytosol. adenylate kinase (EC 2.7.4.3), encoded by AK1 or AK5 or AK5 or AK7.
- AMP + GTP ⇌ ADP + GDP in the cytosol. adentylate kinase (GTP) (EC 2.7.4.10, 2.7.4.4), encoded by AK5 or AK5.
- ATP + GMP ⇌ ADP + GDP in the cytosol. guanylate kinase (GMP:ATP) (EC 2.7.4.8), encoded by GUK1.
- ATP + GDP ⇌ ADP + GTP in the cytosol. nucleoside-diphosphate kinase (ATP:GDP) (EC 2.7.4.6), encoded by (NME1 and NME2) or (NME1 and NME2) or NME3 or NME7 or NME6 or NME7.
- ATP + UDP ⇌ ADP + UTP in the cytosol. nucleoside-diphosphate kinase (ATP:UDP) (EC 2.7.4.6), encoded by (NME1 and NME2) or (NME1 and NME2) or NME3 or NME6 or NME7 or NME7.
- ATP + CDP ⇌ ADP + CTP in the cytosol. nucleoside-diphosphate kinase (ATP:CDP) (EC 2.7.4.6), encoded by (NME1 and NME2) or (NME1 and NME2) or NME3 or NME6 or NME7 or NME7.
- ADP + Reduced thioredoxin → dADP + H2O + Oxidized thioredoxin in the cytosol. ribonucleoside-diphosphate reductase (ADP) (EC 1.17.4.1), encoded by RRM1 and RRM2.
- ATP + dADP ⇌ ADP + dATP in the cytosol. nucleoside-diphosphate kinase (ATP:dADP) (EC 2.7.4.6), encoded by (NME1 and NME2) or (NME1 and NME2) or NME3 or NME6 or NME7 or NME7.
- GDP + Reduced thioredoxin → dGDP + H2O + Oxidized thioredoxin in the cytosol. ribonucleoside-diphosphate reductase (GDP) (EC 1.17.4.1), encoded by RRM1 and RRM2.
- ATP + dGDP ⇌ ADP + dGTP in the cytosol. nucleoside-diphosphate kinase (ATP:dGDP) (EC 2.7.4.6), encoded by (NME1 and NME2) or (NME1 and NME2) or NME3 or NME6 or NME7 or NME7.
- CDP + Reduced thioredoxin → dCDP + H2O + Oxidized thioredoxin in the cytosol. ribonucleoside-diphosphate reductase (CDP) (EC 1.17.4.1), encoded by RRM1 and RRM2.
- ATP + dCDP ⇌ ADP + dCTP in the cytosol. nucleoside-diphosphate kinase (ATP:dCDP) (EC 2.7.4.6), encoded by (NME1 and NME2) or (NME1 and NME2) or NME3 or NME6 or NME7 or NME7.
- Reduced thioredoxin + UDP → dUDP + H2O + Oxidized thioredoxin in the cytosol. ribonucleoside-diphosphate reductase (UDP) (EC 1.17.4.1), encoded by RRM1 and RRM2.
- dUMP + 5,10-Methylenetetrahydrofolate → 7,8-Dihydrofolate + dTMP in the cytosol. thymidylate synthase (EC 2.1.1.45), encoded by TYMS.
- ATP + dTMP ⇌ ADP + dTDP in the cytosol. dTMP kinase (EC 2.7.4.12, 2.7.4.13, 2.7.4.9), encoded by DTYMK.
- ATP + dTDP ⇌ ADP + dTTP in the cytosol. nucleoside-diphosphate kinase (ATP:dTDP) (EC 2.7.4.6), encoded by (NME1 and NME2) or (NME1 and NME2) or NME3 or NME6 or NME7 or NME7.
- ATP + UMP ⇌ ADP + UDP in the cytosol. UMP kinase (EC 2.7.4.14, 2.7.4.22, 2.7.4.4), encoded by CMPK1.

Subsystem: Nucleotide Salvage Pathway